One subsystem of AGORA2 Salmonella enterica subsp enterica serovar Enteritidis str CDC 2010K 1445, a genome-scale metabolic model of Salmonella enterica subsp enterica serovar Enteritidis str CDC 2010K 1445, version 2.01: 13 reactions and 13 genes.

1. 3,4-Dihydroxy-2-butanone-4-phosphate synthase, EC 4.1.99.12
   D-ribulose 5-phosphate(2-) → 3,4-dihydroxy-2-butanone 4-phosphate + Formate + H+  (cytosol)
   Genes: 886717.3.1937_6.peg
   MetaNetX MNXR26412

2. riboflavin synthase, EC 2.5.1.9
   4-(1-D-Ribitylamino)-5-aminouracil + 3,4-dihydroxy-2-butanone 4-phosphate → 6,7-Dimethyl-8-(1-D-ribityl)lumazine + 2 H2O + phosphate  (cytosol)
   Genes: 886717.3.4516_8.peg
   MetaNetX MNXR82301

3. riboflavin synthase, EC 2.5.1.9
   2 6,7-Dimethyl-8-(1-D-ribityl)lumazine → 4-(1-D-Ribitylamino)-5-aminouracil + Riboflavin  (cytosol)
   Genes: 886717.3.2309_10.peg
   MetaNetX MNXR84099

4. Riboflavin Kinase, EC 2.7.1.26
   ATP + Riboflavin → ADP + FMN + H+  (cytosol)
   Genes: 886717.3.762_19_17.peg
   KEGG R00549; MetaNetX MNXR103429

5. FMN Adenylyltransferase, EC 2.7.7.2
   ATP + FMN + H+ → FAD + Diphosphate  (cytosol)
   Genes: 886717.3.762_19_17.peg
   Rhea 17240; KEGG R00161; MetaNetX MNXR95501

6. diaminohydroxyphosphoribosylaminopryrimidine deaminase (25drapp), EC 3.5.4.26
   2,5-Diamino-6-(ribosylamino)-4-(3H)-pyrimidinone 5-phosphate + H2O + H+ → 5-Amino-6-(5-phosphoribosylamino)uracil + Ammonium  (cytosol)
   Genes: 886717.3.4517_2_5.peg

7. 5-amino-6-(5-phosphoribosylamino)uracil reductase, EC 1.1.1.193
   5-Amino-6-(5-phosphoribosylamino)uracil + H+ + NADPH → 5-Amino-6-(5-phosphoribitylamino)uracil + NADP+  (cytosol)
   Genes: 886717.3.4517_2_5.peg
   MetaNetX MNXR745

8. pyrimidine phosphatase, EC 3.1.3.-
   5-Amino-6-(5-phosphoribitylamino)uracil + H2O → 4-(1-D-Ribitylamino)-5-aminouracil + phosphate  (cytosol)
   MetaNetX MNXR4352

9. Ferroxidase, EC 1.16.3.1
   4 Fe2+ + 4 H+ + O2 → 4 Fe3+ + 2 H2O  (cytosol)
   Genes: SEEE1445_RS31615
   MetaNetX MNXR2250

10. GTP cyclohydrolase II, EC 3.5.4.25
   GTP + 3 H2O → 2,5-Diamino-6-hydroxy-4-(5-phosphoribosylamino)-pyrimidine + Formate + 2 H+ + Diphosphate  (cytosol)
   Genes: 886717.3.2632.peg
   MetaNetX MNXR2835

11. diaminohydroxyphosphoribosylaminopyrimidine deaminase, EC 3.5.4.26
   2,5-Diamino-6-hydroxy-4-(5-phosphoribosylamino)-pyrimidine + H2O + H+ → 5-Amino-6-(5-phosphoribosylamino)uracil + Ammonium  (cytosol)
   Genes: SEEE1445_RS44965 and SEEE1445_RS44965
   MetaNetX MNXR82287

12. GTP diphosphokinase, EC 2.7.6.5
   ATP + GTP → AMP + Guanosine 3-diphosphate 5-triphosphate + H+  (cytosol)
   Genes: SEEE1445_RS30650 or SEEE1445_RS25630
   MetaNetX MNXR69192

13. 5-Nucleotidase (dTMP), EC 3.1.3.35, 3.1.3.5, 3.1.3.89
   H2O + NMN → phosphate + N-Ribosylnicotinamide  (cytosol)
   Genes: (SEEE1445_RS40095 or SEEE1445_RS27450) or SEEE1445_RS41755
   MetaNetX MNXR15016

Subsystem: Vitamin B2 metabolism